Peptide metabolism in Homo sapiens
Subsystem of Recon4_BRCA (SysBioChalmers/EnzymeConstrained_humanModels), a genome-scale metabolic model of Homo sapiens. It holds 3 reactions.

1. Metabolism (Formation/Degradation) of AspAsnGlu (ASPASNGLUr)
   2 H2O + Aspartyl-Asparaginyl-Glutamate ⇌ asparagine + aspartate + glutamate  (cytosol)

2. Metabolism (Formation/Degradation) of TrpGlyAsp (TRPGLYASPr)
   2 H2O + Tryptophanyl-Glycyl-Aspartate ⇌ aspartate + glycine + tryptophan  (cytosol)

3. Metabolism (Formation/Degradation) of SerLysHis (SERLYSHISr)
   2 H2O + Seryl-Lysyl-Histidine ⇌ histidine + lysine + serine  (cytosol)